SRR9274824.asm1 (Gibbons-Lab/2021_microbiome_course_data): Nucleotides
Organism: an organism or community that the file does not name
3 reactions and 1 gene.
The model file names no subsystems; reactions are grouped by the subsystem or pathway that their identifiers have in BiGG, VMH, KEGG or MetaCyc, so a group may be only a fragment of its pathway.

- DAMP + DATP <=> 2 DADP in the cytosol. Adenylate kinase (d form), encoded by k141_55_131.
- CMP + CTP <=> 2 CDP in the cytosol. Adenylate kinase, encoded by k141_55_131.
- CTP + DCMP <=> CDP + DCDP in the cytosol. Adenylate kinase, encoded by k141_55_131.